One subsystem of Generated by homology with MetaCyc database (JunGeng/Microbiota-D3), a genome-scale metabolic model of Pseudocoprococcus catus: 5 reactions and 5 genes.

reaction | equation | compartment | EC | gene rule | PMID
glycerol-3-phosphate cytidylyltransferase | CTP + sn-glycerol 3-phosphate + H+ → CDP-glycerol + diphosphate | system | 2.7.7.39 | WP_117528859.1 | -
polyisoprenyl-teichoic acid--peptidoglycan teichoic acid transferase | ditrans,octacis-undecaprenyldiphospho-[(N-acetyl-beta-D-glucosaminyl)-(1,4)-]-N-acetyl-alpha-D-muramoyl-L-alanyl-gamma-D-glutamyl-meso-2,6-diaminopimeloyl-D-alanyl-D-alanine + 4-O-[4-O-(D-alanyl)-2-O-(beta-D-glucosyl)-ribityl]n-(ribityl)-(2R)-glycerophospho]-N-acetyl-beta-D-mannosaminyl-(1->4)-N-acetyl-alpha-D-glucosaminyl-diphospho-ditrans,octacis-undecaprenol + H2O → di-trans,octa-cis-undecaprenyl phosphate + 2 H+ + Rbo-P-Teichoic-Bacillus-peptidoglycan + di-trans,octa-cis-undecaprenyl diphosphate | system | - | WP_117528777.1 | -
teichoic acid transporter | ATP + H2O → ADP + H+ + phosphate | system | - | WP_015513206.1 | -
teichoic acid ribitol-phosphate primase | CDP-ribitol + Gro-P-ManNAc-GlcNAc-PP-undecaprenol → CMP + Rib-ol-P-Gro-P-ManNAc-GlcNAc-PP-undecaprenol + H+ | system | 2.7.8.46 | WP_117528603.1 | -
N-acetylglucosaminyldiphosphoundecaprenol N-acetyl-beta-D-mannosaminyltransferase;UDP-N-acetylmannosamine transferase | N-acetyl-alpha-D-glucosaminyldiphospho-ditrans,octacis-undecaprenol + UDP-N-acetyl-alpha-D-mannosamine → ManNAc-GlcNAc-PP-undecaprenol + H+ + UDP | system | 2.4.1.187 | WP_117528853.1 | -

Genes: WP_117528859.1, WP_117528777.1, WP_015513206.1, WP_117528603.1, WP_117528853.1

Subsystem: poly(ribitol phosphate) wall teichoic acid biosynthesis I (B. subtilis)